GCA_000156175.1 (dienerlab/2026_strain_course): acetate conversion to acetyl-CoA
Organism: an organism or community that the file does not name
3 reactions.

1. Acetate:CoA ligase (AMP-forming) (rxn00175_c0), EC 6.2.1.1
   ATP + CoA + Acetate → PPi + H+ + AMP + Acetyl-CoA  (cytosol)

2. ATP:acetate adenylyltransferase (rxn00226_c0), EC 6.2.1.1
   ATP + Acetate → PPi + Acetyl adenylate  (cytosol)

3. acetyl adenylate:CoA acetyltransferase (rxn00176_c0), EC 6.2.1.1
   CoA + Acetyl adenylate → H+ + AMP + Acetyl-CoA  (cytosol)